One subsystem of P3_B5 (Mvgnu/glyclact), a genome-scale metabolic model of an organism or community that the file does not name: 3 reactions and 2 genes.
The model file names no subsystems; reactions are grouped by the subsystem or pathway that their identifiers have in BiGG, VMH, KEGG or MetaCyc, so a group may be only a fragment of its pathway.

reaction | equation | compartment | EC | gene rule | PMID
R Propane 1 2 diol dehydratase | (R)-Propane-1,2-diol => H2O + Propanal | cytosol | - | - | -
Alcohol dehydrogenase Propanal | H+ + NADH + Propanal <=> NAD+ + 1-Propanol | cytosol | 1.1.1.1, 1.1.1.2, 1.1.1.202, 1.1.1.21, 1.1.1.51 | LMKPPEFF_01569 | -
Methylmalonate-semialdehyde dehydrogenase (propanol) | CoA + NAD+ + Propanal => H+ + NADH + Propanoyl-CoA | cytosol | 1.2.1.87 | LMKPPEFF_01450 | -

Subsystem: 1 2 Propanediol Catabolism